One subsystem of Roseibacterium-elongatum (paromita98/RECONSTRUCTION-OF-GENOME-SCALE-METABOLIC-MODEL), a genome-scale metabolic model of Roseicyclus elongatus: 11 reactions and 6 genes.

reaction | equation | compartment | EC | gene rule | PMID
hydrogen-carbonate:L-glutamine amido-ligase (ADP-forming, carbamate-phosphorylating) | H2O + 2 ATP + L-Glutamine + H2CO3 → Phosphate + 2 H+ + 2 ADP + L-Glutamate + Carbamoylphosphate | cytosol | 6.3.5.5, 2.7.2.9 | NZ_CP004372_1_2000218_1999097 and NZ_CP004372_1_249061_252318 | -
Carbamoyl-phosphate:L-aspartate carbamoyltransferase | Carbamoylphosphate + L-Aspartate ⇌ Phosphate + H+ + N-Carbamoyl-L-aspartate | cytosol | 2.1.3.2 | - | -
(S)-Dihydroorotate amidohydrolase | H2O + S-Dihydroorotate ⇌ H+ + N-Carbamoyl-L-aspartate | cytosol | 3.5.2.3 | NZ_CP004372_1_2403220_2402183 or NZ_CP004372_1_668741_669871 | -
rxn07456 | NH3 + 2 ATP + H2CO3 → Phosphate + 2 H+ + 2 ADP + Carbamoylphosphate | cytosol | 6.3.5.5, 2.7.2.9 | NZ_CP004372_1_2000218_1999097 and NZ_CP004372_1_249061_252318 | -
(S)-dihydroorotate:quinone oxidoreductase | S-Dihydroorotate + Ubiquinone-8 → Orotate + Ubiquinol-8 | cytosol | 1.3.5.2 | NZ_CP004372_1_3491599_3492615 | -
Orotidine-5'-phosphate:diphosphate phospho-alpha-D-ribosyl-transferase | PRPP + Orotate → PPi + H+ + Orotidylic acid | cytosol | 2.4.2.10 | NZ_CP004372_1_2402160_2401585 | -
orotidine-5'-phosphate carboxy-lyase (UMP-forming) | H+ + Orotidylic acid → CO2 + UMP | cytosol | 4.1.1.23 | - | -
dihydroorotic acid (menaquinone-8) | S-Dihydroorotate + Menaquinone 8 → Orotate + Menaquinol 8 | cytosol | 1.3.98.1, 1.3.3.1 | - | -
5-fluorouridine monophosphate:diphosphate phospho-alpha-D-ribosyl-transferase | PRPP + 5-FU → PPi + 5-Fluorouridine monophosphate | cytosol | 2.4.2.10 | NZ_CP004372_1_2402160_2401585 | -
Fumarate dependent DHORD | Fumarate + S-Dihydroorotate → Succinate + Orotate | cytosol | 1.3.98.1, 1.3.3.1 | - | -
Dihydroorotate dehydrogenase | O2 + S-Dihydroorotate → H2O2 + Orotate | cytosol | 1.3.98.1, 1.3.3.1 | - | -

Genes: NZ_CP004372_1_2000218_1999097, NZ_CP004372_1_249061_252318, NZ_CP004372_1_2402160_2401585, NZ_CP004372_1_2403220_2402183, NZ_CP004372_1_668741_669871, NZ_CP004372_1_3491599_3492615

Subsystem: UMP biosynthesis II